A KEGG organism pathway
Organism: Listeria ivanovii WSLC3009 (Prokaryotes > Bacteria > Bacilli > Listeria)
Projected from a reference pathway through KEGG orthologs, so not all of it need apply to this organism.
Only part of this genome's gene assignments is listed here.

Reactions
* L-Selenocysteine => L-Alanine + Hydrogen selenide. L-Selenocysteine + Reduced acceptor <=> Hydrogen selenide + L-Alanine + Acceptor (R03599, EC 4.4.1.16). Catalysed by cysteine desulfurase / selenocysteine lyase: AX25_12435.
* L-Selenocysteine => L-Selenocystathionine. O-Phosphorylhomoserine + L-Selenocysteine <=> L-Selenocystathionine + Orthophosphate (R04944, EC 2.5.1.48). Catalysed by cystathionine gamma-synthase: AX25_08810.
* L-Selenocystathionine => Selenohomocysteine. L-Selenocystathionine + H2O <=> Selenohomocysteine + Ammonia + Pyruvate (R04941, EC 4.4.1.13). Catalysed by cysteine-S-conjugate beta-lyase: AX25_08805; cysteine-S-conjugate beta-lyase: AX25_12245.
* Selenohomocysteine => L-Selenomethionine. Selenohomocysteine + 5-Methyltetrahydropteroyltri-L-glutamate <=> L-Selenomethionine + Tetrahydropteroyltri-L-glutamate (R09365, EC 2.1.1.13, 2.1.1.14). Catalysed by 5-methyltetrahydropteroyltriglutamate--homocysteine methyltransferase: AX25_08815; methionine synthase / methylenetetrahydrofolate reductase (NADH): AX25_08800.
* L-Selenomethionine => Selenomethionyl-tRNA(Met). ATP + L-Selenomethionine + tRNA(Met) <=> AMP + Diphosphate + Selenomethionyl-tRNA(Met) (R04773, EC 6.1.1.10). Catalysed by methionyl-tRNA synthetase: AX25_01005.
* L-Selenocysteine => L-Selenocystathionine. O-Succinyl-L-homoserine + L-Selenocysteine <=> L-Selenocystathionine + Succinate (R04946, EC 2.5.1.48). Catalysed by cystathionine gamma-synthase: AX25_08810.
* Selenite => Hydrogen selenide. Hydrogen selenide + 3 NADP+ + 3 H2O <=> Selenite + 3 NADPH + 5 H+ (R03596, EC 1.8.1.9). Catalysed by thioredoxin reductase (NADPH): AX25_12775.
* Methylselenic acid => Methaneselenol. 2 NADPH + 2 H+ + Methylselenic acid <=> 2 NADP+ + 2 H2O + Methaneselenol (R09372, EC 1.8.1.9). Catalysed by thioredoxin reductase (NADPH): AX25_12775.

The pathway described above: Selenocompound metabolism - Listeria ivanovii WSLC3009
KEGG pathway liw00450
Class: Metabolism > Metabolism of other amino acids
